One subsystem of Mergem of draft translated to metanetx (mergem v1.1.0) (natJimenez/eukaryo_methods), a genome-scale metabolic model of an organism or community that the file does not name: 3 reactions and 5 genes.
The model file names no subsystems; reactions are grouped by the subsystem or pathway that their identifiers have in BiGG, VMH, KEGG or MetaCyc, so a group may be only a fragment of its pathway.

1. 3-keto sterol reductase
   4α-methyl-5α-cholesta-8-en-3-one + NADPH + H+ => 4α-methyl-5α-cholesta-8-en-3-ol + NADP+  (cytosol)
   Genes: gp_EGW__ONE____TWO____FIVE____EIGHT____EIGHT______FOUR____SIX______ONE__ or gp_EGV__NINE____NINE____FOUR____SEVEN____SIX______FOUR____SIX______ONE__ or gp_EGW__ZERO____SIX____ONE____SIX____SEVEN______FOUR____SIX______ONE__

2. 14-demethyllanosterol Δ14 reductase
   4,4-dimethyl-5-α-cholesta-8,14,24-trien-3-β-ol + NADPH + H+ => 14-demethyllanosterol + NADP+  (cytosol)
   Genes: gp_EGV__NINE____TWO____FIVE____ZERO____ZERO______FOUR____SIX______ONE__ or gp_EGW__ONE____TWO____TWO____FIVE____ZERO______FOUR____SIX______ONE__

3. 3-keto sterol reductase
   H+ + 3-dehydro-4-methylzymosterol + NADPH => 4α-methyl-5α-cholesta-8,24-dien-3β-ol + NADP+  (cytosol)
   Genes: gp_EGW__ONE____TWO____FIVE____EIGHT____EIGHT______FOUR____SIX______ONE__ or gp_EGV__NINE____NINE____FOUR____SEVEN____SIX______FOUR____SIX______ONE__ or gp_EGW__ZERO____SIX____ONE____SIX____SEVEN______FOUR____SIX______ONE__

Subsystem: sterol biosynthesis (methylotrophs)